One subsystem of AGORA2 Klebsiella pneumoniae UHKPC01, a genome-scale metabolic model of Klebsiella pneumoniae UHKPC01, version 2.01: 5 reactions and 3 genes.
Reactions are grouped by the subsystem they have in other AGORA2 strains.

- 4-Hydroxymethylsalicylate + 2 H+ + NADH + O2 → 4-Hydroxymethylcatechol + CO2 + H2O + NAD+ in the cytoplasm. salicylate,NADH:oxygen oxidoreductase (EC 1.14.13.1), encoded by HK56_RS23770.
- 2 H+ + m-Cresotic acid + NADH + O2 → 4-Methylcatechol + CO2 + H2O + NAD+ in the cytoplasm. salicylate,NADH:oxygen oxidoreductase (EC 1.14.13.1), encoded by HK56_RS23770.
- 2-Methylnaphthalene + Fumarate → Naphthyl-2-methyl-succinic acid in the cytoplasm. Spore photoproduct lyase (EC 4.1.99.-), encoded by WP_002916855.1.
- Naphthyl-2-methyl-succinic acid + Succinyl-CoA ⇌ Naphthyl-2-methyl-succinyl-CoA + Succinate in the cytoplasm. Acetyl-CoA:acetoacetyl-CoA transferase, alpha subunit (EC 2.8.3.8) (EC 2.8.3.-), encoded by HK56_RS23945 and HK56_RS23945.
- 3-Methylsalicylate + 2 H+ + NADH + O2 → 3-Methylcatechol + CO2 + H2O + NAD+ in the cytoplasm. salicylate,NADH:oxygen oxidoreductase (EC 1.14.13.1), encoded by HK56_RS23770.

Genes: HK56_RS23770, WP_002916855.1, HK56_RS23945

Subsystem: Naphthalene degradation